Valine, leucine and isoleucine degradation in Hoylesella enoeca
Subsystem of 76123.5 (emmamglass/PATHGENN), a genome-scale metabolic model of Hoylesella enoeca. It holds 9 reactions and 4 genes.
The model file names no subsystems; reactions are grouped by the subsystem or pathway that their identifiers have in BiGG, VMH, KEGG or MetaCyc, so a group may be only a fragment of its pathway.
Gene identifiers with a prefix, such as lbi:LEPBI_I1259, appear to be sequence matches in KEGG and can belong to other species.

1. Isovaleryl-Coa Dehydrogenase, EC 1.3.8.4, 1.3.99.10, 1.3.99.3
   Isovaleryl-CoA + FAD <-> Dimethylacryloyl-CoA + FADH2  (cytosol)
   Genes: lbi:LEPBI_I1259

2. Valine Transaminase, EC 2.6.1.42, 2.6.1.6
   L-Valine + 2-Oxoglutarate <-> L-Glutamate + 3-Methyl-2-oxobutanoate  (cytosol)
   Genes: peo:AS203_03940

3. Isoleucine Transaminase, EC 2.6.1.42
   L-Isoleucine + 2-Oxoglutarate <-> L-Glutamate + 3MOP  (cytosol)
   Genes: peo:AS203_03940

4. BRANCHED-CHAINAMINOTRANSFERLEU-RXN, EC 2.6.1.42, 2.6.1.6, 2.6.1.67
   L-Leucine + 2-Oxoglutarate <-> L-Glutamate + 4MOP  (cytosol)
   Genes: peo:AS203_03940

5. 3-methyl-2-oxobutanoate dehydrogenase, 4-Methyl-2-oxopentanoate transforming, EC 1.2.4.4
   4MOP + TPP + H+ <-> 3-Methyl-1-hydroxybutyl-TPP + CO2  (cytosol)
   Genes: stq:Spith_2022

6. 3-methyl-2-oxobutanoate dehydrogenase, 3-Methyl-2-oxopentanoate transforming, EC 1.2.4.4
   3MOP + TPP + H+ <-> 2-Methyl-1-hydroxybutyl-TPP + CO2  (cytosol)
   Genes: stq:Spith_2022

7. 3-methyl-2-oxobutanoate dehydrogenase, EC 1.2.4.4
   TPP + H+ + 3-Methyl-2-oxobutanoate <-> CO2 + 2-Methyl-1-hydroxypropyl-TPP  (cytosol)
   Genes: stq:Spith_2022

8. 3-methyl-2-oxobutanoate dehydrogenase, 2-Methyl-1-hydroxypropyl-ThPP transforming, EC 1.2.4.4
   2-Methyl-1-hydroxypropyl-TPP + Lipoamide <-> TPP + S-(2-Methylpropionyl)-dihydrolipoamide  (cytosol)
   Genes: stq:Spith_2022

9. Propionyl-Coa Carboxylase, EC 6.4.1.3
   ATP + Propionyl-CoA + H2CO3 -> D-methylmalonyl-CoA + ADP + Phosphate + H+  (cytosol)
   Genes: ddf:DEFDS_1228

Genes: lbi:LEPBI_I1259, stq:Spith_2022, peo:AS203_03940, ddf:DEFDS_1228